Cardiolipin Biosynthesis CL(a-13:0/i-18:0/a-17:0/i-21:0) (SMP0047260, PW048166)

Organism: Homo sapiens
Category: Disease

Summary
Cardiolipin (CL) is an important component of the inner mitochondrial membrane where it constitutes about 20% of the total lipid composition. It is essential for the optimal function of numerous enzymes that are involved in mitochondrial energy metabolism. (Wikipedia) Cardiolipin biosynthesis occurs mainly in the mitochondria, but there also exists an alternative synthesis route for CDP-diacylglycerol that takes place in the endoplasmic reticulum. This second route may supplement this pathway. All membrane-localized enzymes are coloured dark green in the image. First, dihydroxyacetone phosphate (or glycerone phosphate) from glycolysis is used by the cytosolic enzyme glycerol-3-phosphate dehydrogenase [NAD(+)] to synthesize sn-glycerol 3-phosphate. Second, the mitochondrial outer membrane enzyme glycerol-3-phosphate acyltransferase esterifies an acyl-group to the sn-1 position of sn-glycerol 3-phosphate to form 1-acyl-sn-glycerol 3-phosphate (lysophosphatidic acid or LPA). Third, the enzyme 1-acyl-sn-glycerol-3-phosphate acyltransferase converts LPA into phosphatidic acid (PA or 1,2-diacyl-sn-glycerol 3-phosphate) by esterifying an acyl-group to the sn-2 position of the glycerol backbone. PA is then transferred to the inner mitochondrial membrane to continue cardiolipin synthesis. Fourth, magnesium-dependent phosphatidate cytidylyltransferase catalyzes the conversion of PA into CDP-diacylglycerol. Fifth, CDP-diacylglycerol--glycerol-3-phosphate 3-phosphatidyltransferase synthesizes phosphatidylglycerophosphate (PGP). Sixth, phosphatidylglycerophosphatase and protein-tyrosine phosphatase dephosphorylates PGP to form phosphatidylglycerol (PG). Last, cardiolipin synthase catalyzes the synthesis of cardiolipin by transferring a phosphatidyl group from a second CDP-diacylglycerol to PG. It requires a divalent metal cation cofactor. Newly synthesized cardiolipins undergo remodeling, a process carried out by the enzyme tafazzin. A mutated tafazzin gene disrupts this post-synthetic remodeling and causes Barth syndrome (BTHS), an X-linked human disease (PMID: 16973164). BTHS patients seem to lack acyl specificity and consequently, many potential cardiolipin species can exist (PMID: 16226238).

Steps
1. NADH + Dihydroxyacetone phosphate + Hydrogen Ion => NAD + Glycerol 3-phosphate; enzyme: Glycerol-3-phosphate dehydrogenase [NAD(+)], cytoplasmic (GPD1)
2. Anteisotridecanoyl-CoA + Glycerol 3-phosphate => Coenzyme A + LPA(a-13:0/0:0); enzyme: Glycerol-3-phosphate acyltransferase 1, mitochondrial (GPAM)
3. Isooctadecanoyl-CoA + LPA(a-13:0/0:0) => Coenzyme A + PA(a-13:0/i-18:0); enzyme: 1-acyl-sn-glycerol-3-phosphate acyltransferase epsilon (AGPAT5)
4. Cytidine triphosphate + PA(a-13:0/i-18:0) => CDP-DG(a-13:0/i-18:0) + Pyrophosphate; enzyme: Phosphatidate cytidylyltransferase 2 (CDS2); EC 2.7.7.41
5. CDP-DG(a-13:0/i-18:0) + Glycerol 3-phosphate => Cytidine monophosphate + PGP(a-13:0/i-18:0); enzyme: CDP-diacylglycerol--glycerol-3-phosphate 3-phosphatidyltransferase, mitochondrial (PGS1); EC 2.7.8.5
6. Water + PGP(a-13:0/i-18:0) => PG(a-13:0/i-18:0) + Phosphate; enzyme: Phosphatidylglycerophosphatase and protein-tyrosine phosphatase 1 (PTPMT1)
7. PG(a-13:0/i-18:0) + CDP-DG(a-17:0/i-21:0) => Cytidine monophosphate + CL(a-13:0/i-18:0/a-17:0/i-21:0); enzyme: Cardiolipin synthase (CRLS1)

Linked pathways
Glycolysis via Dihydroxyacetone phosphate

Proteins
Phosphatidate cytidylyltransferase 2 (CDS2, O95674); Cardiolipin synthase (CRLS1, Q9UJA2); CDP-diacylglycerol--glycerol-3-phosphate 3-phosphatidyltransferase, mitochondrial (PGS1, Q32NB8); Glycerol-3-phosphate acyltransferase 1, mitochondrial (GPAM, Q9HCL2); Glycerol-3-phosphate dehydrogenase [NAD(+)], cytoplasmic (GPD1, P21695); Phosphatidylglycerophosphatase and protein-tyrosine phosphatase 1 (PTPMT1, Q8WUK0); 1-acyl-sn-glycerol-3-phosphate acyltransferase epsilon (AGPAT5, Q9NUQ2)

Metabolites
Anteisotridecanoyl-CoA; CDP-DG(a-13:0/i-18:0); CDP-DG(a-17:0/i-21:0); CL(a-13:0/i-18:0/a-17:0/i-21:0); Coenzyme A; Cytidine monophosphate; Cytidine triphosphate; Dihydroxyacetone phosphate; Glycerol 3-phosphate; Hydrogen Ion; Isooctadecanoyl-CoA; LPA(a-13:0/0:0); NAD; NADH; PA(a-13:0/i-18:0); PG(a-13:0/i-18:0); PGP(a-13:0/i-18:0); Phosphate; Pyrophosphate; Water

References
PMID 16678169, PMID 21173190, PMID 22409430, PMID 18238778, PMID 16460752, PMID 24549054, PMID 7772607, PMID 14702039, PMID 17974005